Transport, mitochondrial in Homo sapiens
Subsystem of reconC (resendislab/Modeling_Heterogeneity_Cancer_Metabolism_MICOM), a genome-scale metabolic model of Homo sapiens. It holds 67 reactions and 13 genes.

1. Biosynthesis of steroids Enzyme catalyzed
   4alpha-methylzymosterol + S-adenosyl-L-homocysteine + H+ ⇌ zymosterol + S-adenosyl-L-methionine  (endoplasmic reticulum)
   Evidence: PMID 11108725

2. 5-glutamyl-10FTHF transport, mitochondrial
   10-formyltetrahydrofolate-[Glu](5) [mitochondrion] → 10-formyltetrahydrofolate-[Glu](5) [cytoplasm]
   Evidence: PMID 11375437
   Note: mechanism is unknown IT

3. 10-Formyltetrahydrofolate mitochondrial transport via diffusion
   10-formyltetrahydrofolate(2-) [cytoplasm] ⇌ 10-formyltetrahydrofolate(2-) [mitochondrion]
   Evidence: PMID 11375437

4. 3-amino-isobutyrate transport, mitochondrial
   (S)-3-aminoisobutyric acid [mitochondrion] → (S)-3-aminoisobutyric acid [cytoplasm]

5. 3-methyl-2-oxobutanoate mitochondrial transport via proton symport
   H+ [cytoplasm] + 3-methyl-2-oxobutanoate [cytoplasm] → H+ [mitochondrion] + 3-methyl-2-oxobutanoate [mitochondrion]
   Evidence: PMID 8428987

6. 4-methyl-2-oxopentanoate mitochondrial transport  via proton symport
   H+ [cytoplasm] + 4-methyl-2-oxopentanoate [cytoplasm] → H+ [mitochondrion] + 4-methyl-2-oxopentanoate [mitochondrion]
   Evidence: PMID 8428987

7. 5-glutamyl-THF transport,m mitochondrial
   pentaglutamyl folate (THF) [mitochondrion] → pentaglutamyl folate (THF) [cytoplasm]
   Evidence: PMID 11375437
   Note: unknown mechanism. IT

8. Acetoacetate mitochondrial transport via H+ symport
   H+ [cytoplasm] + acetoacetate [cytoplasm] → H+ [mitochondrion] + acetoacetate [mitochondrion]
   Genes: SLC16A1 [HGNC:10922]
   Evidence: PMID 28726, 627555
   Note: IT, TDV changed name from "tm2" to "t2m" - NCD

9. Active transport, EC 1.3.1.27
   pyruvate [mitochondrion] + acetoacetate [cytoplasm] ⇌ pyruvate [cytoplasm] + acetoacetate [mitochondrion]

10. pyruvate mitochondrial transport via proton symport
   H+ [cytoplasm] + pyruvate [cytoplasm] → H+ [mitochondrion] + pyruvate [mitochondrion]
   Genes: SLC16A1 [HGNC:10922]
   Evidence: PMID 14598172, 6987111
   Note: IF changed name from "tm" to "t2m" - NCD

11. acetate mitochondrial transport via proton symport
   H+ [cytoplasm] + acetate [cytoplasm] ⇌ H+ [mitochondrion] + acetate [mitochondrion]
   Evidence: PMID 10198029, 15755952

12. arginine mitochondrial transport via ornithine carrier
   H+ [mitochondrion] + L-argininium(1+) [cytoplasm] ⇌ H+ [cytoplasm] + L-argininium(1+) [mitochondrion]
   Genes: SLC25A15 [HGNC:10985] or SLC25A2 [HGNC:22921]
   Evidence: PMID 14598172

13. choline transport via diffusion (cytosol to mitochondria)
   choline [cytoplasm] ⇌ choline [mitochondrion]
   Evidence: PMID 10984

14. CO2 transport (diffusion), mitochondrial
   CO2 [cytoplasm] ⇌ CO2 [mitochondrion]
   Evidence: PMID 3081508

15. CoA transporter
   coenzyme A(4-) [cytoplasm] ⇌ coenzyme A(4-) [mitochondrion]
   Genes: SLC25A16 [HGNC:10986]
   Evidence: PMID 14598172
   Note: TV May not a "real" transporter, use in heart mitochondria model only

16. dihydrofolate reversible mitochondrial transport
   dihydrofolate(2-) [cytoplasm] ⇌ dihydrofolate(2-) [mitochondrion]
   Evidence: PMID 11375437

17. dUTP transport via dTDP antiport
   dTDP(3-) [mitochondrion] + dUTP [cytoplasm] → dTDP(3-) [cytoplasm] + dUTP [mitochondrion]
   Genes: SLC25A19 [HGNC:14409]
   Evidence: PMID 11226231

18. dUTP transport via dADP antiport
   dADP(3-) [mitochondrion] + dUTP [cytoplasm] → dADP(3-) [cytoplasm] + dUTP [mitochondrion]
   Genes: SLC25A19 [HGNC:14409]
   Evidence: PMID 11226231

19. fumarate transport, mitochondrial
   phosphate [mitochondrion] + fumarate(2-) [cytoplasm] ⇌ phosphate [cytoplasm] + fumarate(2-) [mitochondrion]
   Genes: SLC25A10 [HGNC:10980]
   Evidence: PMID 14598172, 3587497

20. Mitochondrial Carrier (MC) TCDB:2.A.29.2.2
   fumarate(2-) [cytoplasm] + succinate(2-) [mitochondrion] ⇌ succinate(2-) [cytoplasm] + fumarate(2-) [mitochondrion]
   Evidence: PMID 10585886, 14598172, 17173541, 18406340, 4424886, 4441366, 5099217, 8329439

21. Mitochondrial Carrier (MC) TCDB:2.A.29.2.2
   fumarate(2-) [cytoplasm] + (S)-malate(2-) [mitochondrion] ⇌ (S)-malate(2-) [cytoplasm] + fumarate(2-) [mitochondrion]
   Evidence: PMID 10585886, 14598172, 17173541, 18406340, 4424886, 4441366, 5099217, 8329439

22. malate transport, mitochondrial
   phosphate [mitochondrion] + (S)-malate(2-) [cytoplasm] ⇌ phosphate [cytoplasm] + (S)-malate(2-) [mitochondrion]
   Genes: SLC25A10 [HGNC:10980]
   Evidence: PMID 14598172

23. succinate transport, mitochondrial
   phosphate [mitochondrion] + succinate(2-) [cytoplasm] ⇌ phosphate [cytoplasm] + succinate(2-) [mitochondrion]
   Genes: SLC25A10 [HGNC:10980]
   Evidence: PMID 14598172

24. Mitochondrial Carrier (MC) TCDB:2.A.29.2.2
   2-oxoglutarate(2-) [cytoplasm] + succinate(2-) [mitochondrion] ⇌ 2-oxoglutarate(2-) [mitochondrion] + succinate(2-) [cytoplasm]
   Evidence: PMID 10585886, 14598172, 17173541, 18406340, 4424886, 4441366, 5099217, 8329439

25. L-glutamine transport via electroneutral transporter
   L-glutamine [cytoplasm] → L-glutamine [mitochondrion]
   Note: TV (6/7/2005) Study in rat liver (Soboll, 1991)

26. Glycine betaine transport via diffusion (mitochondria to cytosol)
   glycine betaine [mitochondrion] ⇌ glycine betaine [cytoplasm]
   Evidence: PMID 8443213

27. glycine passive transport to mitochondria
   glycine [cytoplasm] ⇌ glycine [mitochondrion]
   Evidence: PMID 7388024
   Note: TDV Biochim Biophys Acta. 1980 Jun 6;598(3):588-94

28. hydrogen peroxide mitochondrial transport
   hydrogen peroxide [cytoplasm] → hydrogen peroxide [mitochondrion]
   Evidence: PMID 2989289

29. H2O transport, mitochondrial
   H2O [cytoplasm] ⇌ H2O [mitochondrion]
   Genes: AQP8 [HGNC:642]
   Evidence: PMID 15749715

30. Hydroxymethylglutaryl-CoA reversible mitochondrial transport
   (3S)-3-hydroxy-3-methylglutaryl-CoA [cytoplasm] ⇌ (3S)-3-hydroxy-3-methylglutaryl-CoA [mitochondrion]
   Evidence: PMID 14713247

31. leucine mitochondrial transport
   L-leucine [cytoplasm] ⇌ L-leucine [mitochondrion]
   Evidence: PMID 11004451

32. O2 transport (diffusion)
   dioxygen [cytoplasm] ⇌ dioxygen [mitochondrion]
   Evidence: PMID 2551143

33. phosphatidylethanolamine scramblase
   phosphatidylethanolamine [cytoplasm] ⇌ phosphatidylethanolamine [mitochondrion]

34. phosphate transporter, mitochondrial
   H+ [cytoplasm] + phosphate [cytoplasm] → H+ [mitochondrion] + phosphate [mitochondrion]
   Genes: SLC25A3 [HGNC:10989]
   Evidence: PMID 14598172

35. L-proline transport, mitochondrial
   L-proline [cytoplasm] ⇌ L-proline [mitochondrion]

36. Facilitated diffusion
   L-glutamate(1-) [mitochondrion] + L-proline [cytoplasm] ⇌ L-glutamate(1-) [cytoplasm] + L-proline [mitochondrion]
   Evidence: PMID 11004451, 8898903

37. Sarcosine transport (mitochondrial)
   sarcosine [cytoplasm] → sarcosine [mitochondrion]

38. 5,6,7,8-Tetrahydrofolate transport, diffusion, mitochondrial
   (6S)-5,6,7,8-tetrahydrofolate(2-) [cytoplasm] ⇌ (6S)-5,6,7,8-tetrahydrofolate(2-) [mitochondrion]
   Evidence: PMID 11375437

39. Valine reversible mitochondrial transport
   L-valine [cytoplasm] ⇌ L-valine [mitochondrion]
   Evidence: PMID 11004451

40. Mitochondrial Carrier (MC) TCDB:2.A.29.21.1
   GTP(4-) [cytoplasm] + GDP(3-) [mitochondrion] ⇌ GDP(3-) [cytoplasm] + GTP(4-) [mitochondrion]
   Genes: SLC25A6 [HGNC:10992]
   Evidence: PMID 11078702

41. Free diffusion
   ammonium [cytoplasm] ⇌ ammonium [mitochondrion]
   Evidence: PMID 3888072

42. Postulated transport reaction
   thymine [cytoplasm] → thymine [mitochondrion]
   Evidence: PMID 12006583, 1260500, 12838422, 14747464, 16595656, 168203, 17187757, 17279066, 3728675, 6778226, 7419607, 7479738, 8438778

43. Free diffusion
   Acetone [mitochondrion] ⇌ Acetone [extracellular space]
   Evidence: PMID 4358819

44. Free diffusion
   hydrogencarbonate [cytoplasm] ⇌ hydrogencarbonate [mitochondrion]
   Evidence: PMID 911815

45. Facilitated diffusion
   dGMP(2-) [mitochondrion] → dGMP(2-) [cytoplasm]
   Evidence: PMID 14770309, 14770310

46. Facilitated diffusion
   folic acid [cytoplasm] → folic acid [mitochondrion]
   Evidence: PMID 14739191, 14977409, 14998787, 16109384, 16171773, 16750224

47. Facilitated diffusion
   5,6-dihydrothymine [mitochondrion] → 5,6-dihydrothymine [cytoplasm]
   Evidence: PMID 1260500

48. Facilitated diffusion
   (R)-carnitine [cytoplasm] + O-malonylcarnitine [mitochondrion] ⇌ (R)-carnitine [mitochondrion] + O-malonylcarnitine [cytoplasm]
   Evidence: PMID 14598172, 1735445, 18406340, 1988962, 2351134, 2355017, 6361812, 7892212, 8132483

49. Facilitated diffusion
   dTMP(2-) [cytoplasm] ⇌ dTMP(2-) [mitochondrion]
   Evidence: PMID 17124168

50. Postulated transport reaction, EC 6.2.1.3
   propionyl-CoA(4-) [cytoplasm] ⇌ propionyl-CoA(4-) [mitochondrion]
   Evidence: PMID 8584017

51. transport of dATP into mitochondria
   dATP(4-) [cytoplasm] → dATP(4-) [mitochondrion]
   Evidence: PMID 16816105

52. transport of dCTP into mitochondria
   dCTP [cytoplasm] → dCTP [mitochondrion]
   Evidence: PMID 16816105

53. transport of dGTP into mitochondria
   dGTP [cytoplasm] → dGTP [mitochondrion]
   Evidence: PMID 16816105

54. transport of DHAP into cytosol
   glycerone phosphate(2-) [mitochondrion] → glycerone phosphate(2-) [cytoplasm]

55. transport of dTTP into mitochondria
   dTTP(4-) [cytoplasm] → dTTP(4-) [mitochondrion]
   Evidence: PMID 16816105

56. glycerol-3-phopshate transport, cytoplasm
   sn-glycerol 3-phosphate(2-) [mitochondrion] ⇌ sn-glycerol 3-phosphate(2-) [cytoplasm]
   Note: added during gap filling. No evidence found for such a reaction.

57. diphopshate transporter, mitochondrial
   diphosphate(3-) [cytoplasm] ⇌ diphosphate(3-) [mitochondrion]
   Note: added during gap-filling.

58. ADP/ATP transporter, mitochondrial, EC 2.7.4.6
   ADP(3-) [cytoplasm] + ATP(4-) [mitochondrion] → ATP(4-) [cytoplasm] + ADP(3-) [mitochondrion]
   Genes: SLC25A4 [HGNC:10990] or SLC25A5 [HGNC:10991] or SLC25A6 [HGNC:10992]
   Evidence: PMID 14598172

59. phosphatidylserine flippase
   H2O [cytoplasm] + ATP(4-) [cytoplasm] + phosphatidyl-L-serine(1-) [cytoplasm] → ADP(3-) [cytoplasm] + H+ [cytoplasm] + phosphate [cytoplasm] + phosphatidyl-L-serine(1-) [mitochondrion]
   Genes: ATP8A1 [HGNC:13531] or ATP10A [HGNC:13542]
   Evidence: PMID 10856717, 10198212, 11353404
   Note: See PMID: 10856717 - flippase activity no detailed data on which compartment ATP hydrolysis occurs, so for the time being assumed to be cytosolic NJ

60. dCDP transport via dTDP antiport
   dCDP(3-) [cytoplasm] + dTDP(3-) [mitochondrion] → dCDP(3-) [mitochondrion] + dTDP(3-) [cytoplasm]
   Evidence: PMID 11226231

61. dUTP transport via dCDP antiport
   dCDP(3-) [mitochondrion] + dUTP [cytoplasm] → dCDP(3-) [cytoplasm] + dUTP [mitochondrion]
   Genes: SLC25A19 [HGNC:14409]
   Evidence: PMID 11226231

62. dCDP transport via dADP antiport
   dCDP(3-) [cytoplasm] + dADP(3-) [mitochondrion] → dADP(3-) [cytoplasm] + dCDP(3-) [mitochondrion]
   Evidence: PMID 11226231

63. dGDP transport via dTDP antiport
   dGDP(2-) [cytoplasm] + dTDP(3-) [mitochondrion] → dGDP(2-) [mitochondrion] + dTDP(3-) [cytoplasm]
   Evidence: PMID 11226231

64. dUTP transport via dGDP antiport
   dGDP(2-) [mitochondrion] + dUTP [cytoplasm] → dGDP(2-) [cytoplasm] + dUTP [mitochondrion]
   Genes: SLC25A19 [HGNC:14409]
   Evidence: PMID 11226231

65. dGDP transport via dADP antiport
   dGDP(2-) [cytoplasm] + dADP(3-) [mitochondrion] → dADP(3-) [cytoplasm] + dGDP(2-) [mitochondrion]
   Evidence: PMID 11226231

66. Transport reaction
   H+ [cytoplasm] + L-phenylalanine [cytoplasm] → H+ [mitochondrion] + L-phenylalanine [mitochondrion]
   Evidence: PMID 17603022, 6240978, 7876265

67. Transport reaction
   H+ [cytoplasm] + L-phenylalanine [mitochondrion] → H+ [mitochondrion] + L-phenylalanine [cytoplasm]
   Evidence: PMID 17603022, 6240978, 7876265